Valine, leucine and isoleucine biosynthesis in Alistipes onderdonkii
Subsystem of 328813.0 (lanl/friendlyNets), a genome-scale metabolic model of Alistipes onderdonkii. It holds 12 reactions and 9 genes.
The model file names no subsystems; reactions are grouped by the subsystem or pathway that their identifiers have in BiGG, VMH, KEGG or MetaCyc, so a group may be only a fragment of its pathway.

reaction | equation | compartment | EC | gene rule | PMID
rxn00902_c0: acetyl-CoA:3-methyl-2-oxobutanoate C-acetyltransferase (thioester-hydrolysing, carboxymethyl-forming) | H2O + Acetyl-CoA + 3-Methyl-2-oxobutanoate -> 2-Isopropylmalate + CoA + H+ | cytosol | 2.3.3.13, 4.1.3.12 | WP_055204688.1 | -
rxn02789_c0: 2-Isopropylmalate hydro-lyase | 2-Isopropylmalate <-> H2O + 2-Isopropylmaleate | cytosol | 4.2.1.33 | WP_055204691.1 or WP_055204693.1 or (WP_055204693.1 and WP_055204691.1) | -
rxn02811_c0: 3-Isopropylmalate hydro-lyase | 3-Isopropylmalate <-> 2-Isopropylmaleate + H2O | cytosol | 4.2.1.33 | WP_055204691.1 or WP_055204693.1 or (WP_055204693.1 and WP_055204691.1) | -
rxn03435_c0: (R)-2,3-Dihydroxy-3-methylpentanoate:NADP+ oxidoreductase (isomerizing) | 2,3-Dihydroxy-3-methylvalerate + NADP <-> (R)-3-Hydroxy-3-methyl-2-oxopentanoate + NADPH + H+ | cytosol | 1.1.1.86 | WP_032134911.1 | -
rxn03062_c0: 3-Isopropylmalate:NAD+ oxidoreductase | NAD + 3-Isopropylmalate <-> 2-isopropyl-3-oxosuccinate + NADH + H+ | cytosol | 1.1.1.85 | WP_141404925.1 | -
rxn01208_c0: 2-Oxo-4-methyl-3-carboxypentanoate decarboxylation | H+ + 2-isopropyl-3-oxosuccinate -> CO2 + 4MOP | cytosol | - | - | -
rxn03437_c0: (R)-2,3-Dihydroxy-3-methylpentanoate hydro-lyase | 2,3-Dihydroxy-3-methylvalerate -> H2O + 3MOP | cytosol | 4.2.1.9 | WP_055204708.1 | -
rxn00735_c0: (2R,3S)-3-methylmalate:NAD+ oxidoreductase | NADH + CO2 + 2-Oxobutyrate <-> D-erythro-3-Methylmalate + NAD | cytosol | 1.1.1.85 | WP_141404925.1 | -
rxn03068_c0: (R)-2,3-Dihydroxy-3-methylbutanoate:NADP+ oxidoreductase (isomerizing) | NADP + 2,3-Dihydroxy-isovalerate <-> 2-Oxo-3-hydroxyisovalerate + NADPH + H+ | cytosol | 1.1.1.86 | WP_032134911.1 | -
rxn05109_c0: rxn05109 | H2O + Pyruvate + Acetyl-CoA -> D-Citramalate + CoA + H+ | cytosol | 2.3.1.182 | WP_279068114.1 | -
rxn08043_c0: pyruvate:2-oxobutanoate acetaldehydetransferase (decarboxylating) | Pyruvate + H+ + 2-Oxobutyrate -> 2-Aceto-2-hydroxybutanoate + CO2 | cytosol | 2.2.1.6 | WP_018696337.1 or WP_055204702.1 | -
rxn03436_c0: (S)-2-Aceto-2-hydroxybutanoate:NADP+ oxidoreductase (isomerizing) | 2-Aceto-2-hydroxybutanoate -> (R)-3-Hydroxy-3-methyl-2-oxopentanoate | cytosol | 1.1.1.86, 5.4.99.3 | - | -